m9-EX_glc__D_e:10.0-EX_glu__L_e:8.33Context_Model (extrevaro/e-merlin): Arginine and proline metabolism
Organism: Escherichia coli str. K-12 substr. MG1655
29 reactions and 32 genes.
The model file names no subsystems; reactions are grouped by the subsystem or pathway that their identifiers have in BiGG, VMH, KEGG or MetaCyc, so a group may be only a fragment of its pathway.

reaction | equation | compartment | EC | gene rule | PMID
4-aminobutyrate transaminase | 4-Aminobutanoate + 2-Oxoglutarate → L-Glutamate + Succinic semialdehyde | cytosol | 2.6.1.19 | puuE [b1302] or gabT [b2662] | -
N-acetylglutamate synthase | Acetyl-CoA + L-Glutamate → N-Acetyl-L-glutamate + CoA + H+ | cytosol | 2.3.1.1 | argA [b2818] | -
Acetylglutamate kinase | N-Acetyl-L-glutamate + ATP C10H12N5O13P3 → N-Acetyl-L-glutamyl 5-phosphate + ADP C10H12N5O10P2 | cytosol | 2.7.2.8 | argB [b3959] | -
N-acetyl-g-glutamyl-phosphate reductase | N-Acetyl-L-glutamate 5-semialdehyde + NADP+ + Phosphate ⇌ N-Acetyl-L-glutamyl 5-phosphate + H+ + NADPH | cytosol | 1.2.1.38 | argC [b3958] | -
Acetylornithine transaminase | N2-Acetyl-L-ornithine + 2-Oxoglutarate ⇌ N-Acetyl-L-glutamate 5-semialdehyde + L-Glutamate | cytosol | 2.6.1.11 | astC [b1748] or argD [b3359] | -
Glutamate 5-kinase | ATP C10H12N5O13P3 + L-Glutamate → ADP C10H12N5O10P2 + L-Glutamate 5-phosphate | cytosol | 2.7.2.11 | proB [b0242] | -
Glutamate-5-semialdehyde dehydrogenase | L-Glutamate 5-phosphate + H+ + NADPH → L-Glutamate 5-semialdehyde + NADP+ + Phosphate | cytosol | 1.2.1.41 | proA [b0243] | -
L-glutamate 5-semialdehyde dehydratase (spontaneous) | L-Glutamate 5-semialdehyde → 1-Pyrroline-5-carboxylate + H2O + H+ | cytosol | - | none (spontaneous) | -
1-pyrroline-5-carboxylate dehydrogenase | 1-Pyrroline-5-carboxylate + 2 H2O + NAD+ → L-Glutamate + H+ + NADH | cytosol | 1.2.1.88, 1.5.1.12 | putA [b1014] | -
Pyrroline-5-carboxylate reductase | 1-Pyrroline-5-carboxylate + 2 H+ + NADPH → NADP+ + L-Proline | cytosol | 1.5.1.2 | proC [b0386] | -
Proline dehydrogenase | FAD + L-Proline → 1-Pyrroline-5-carboxylate + FADH2 + H+ | cytosol | 1.5.-.-, 1.5.99.8 | putA [b1014] | -
Gamma-hydroxybutyrate dehydrogenase (NADH) | H+ + NADH + Succinic semialdehyde ⇌ Gamma-hydroxybutyrate + NAD+ | cytosol | 1.1.1.61 | yihU [b3882] | -
Acetylornithine deacetylase | N2-Acetyl-L-ornithine + H2O → Acetate + Ornithine | cytosol | 3.5.1.14, 3.5.1.16 | argE [b3957] | -
Ornithine Decarboxylase | H+ + Ornithine → CO2 + Putrescine | cytosol | 4.1.1.17 | speF [b0693] or speC [b2965] | -
Spermidine synthase | S-Adenosylmethioninamine + Putrescine → 5-Methylthioadenosine + H+ + Spermidine | cytosol | 2.5.1.16 | speE [b0121] | -
Methylthioadenosine nucleosidase | 5-Methylthioadenosine + H2O → 5-Methylthio-D-ribose + Adenine | cytosol | 3.2.2.16, 3.2.2.9 | mtn [b0159] | -
Glutathionylspermidine synthetase | ATP C10H12N5O13P3 + Reduced glutathione + Spermidine → ADP C10H12N5O10P2 + Glutathionylspermidine + H+ + Phosphate | cytosol | 6.3.1.8, 6.3.1.9 | gss [b2988] | -
Glutathionylspermidine amidase | Glutathionylspermidine + H2O → Reduced glutathione + Spermidine | cytosol | 3.5.1.-, 3.5.1.78 | gss [b2988] | -
Spermidine acetyltransferase | Acetyl-CoA + Spermidine → N1-Acetylspermidine + CoA + H+ | cytosol | 2.3.1.57 | speG [b1584] | -
Spermidine acetyltransferase (N8) | Acetyl-CoA + Spermidine → CoA + H+ + N8-Acetylspermidine | cytosol | 2.3.1.57, 2.6.1.29 | speG [b1584] | -
Ornithine carbamoyltransferase | Carbamoyl phosphate + Ornithine ⇌ L-Citrulline + H+ + Phosphate | cytosol | 2.1.3.3 | argF [b0273] or argI [b4254] | -
Argininosuccinate synthase | L-Aspartate + ATP C10H12N5O13P3 + L-Citrulline → AMP C10H12N5O7P + N(omega)-(L-Arginino)succinate + H+ + Diphosphate | cytosol | 6.3.4.5 | argG [b3172] | -
Argininosuccinate lyase | N(omega)-(L-Arginino)succinate ⇌ L-Arginine + Fumarate | cytosol | 4.3.2.1 | argH [b3960] | -
Arginine decarboxylase | L-Arginine + H+ → Agmatine + CO2 | cytosol | 4.1.1.19 | adiA [b4117] | -
Adenosylmethionine decarboxylase | S-Adenosyl-L-methionine + H+ → S-Adenosylmethioninamine + CO2 | cytosol | 4.1.1.50 | speD [b0120] | -
Aminopropylcadaverine synthase | 1,5-Diaminopentane + S-Adenosylmethioninamine → 5-Methylthioadenosine + H+ + N-3-aminopropyl-1,5-diaminopentane | cytosol | 2.5.1, 2.5.1.16 | speE [b0121] | -
Aminopeptidase (pro-gly) | H2O + L-Prolinylglycine → Glycine + L-Proline | cytosol | - | pepD [b0237] or pepN [b0932] or pepB [b2523] or pepA [b4260] | -
Carbamoyl-phosphate synthase (glutamine-hydrolysing) | 2 ATP C10H12N5O13P3 + L-Glutamine + H2O + Bicarbonate → 2 ADP C10H12N5O10P2 + Carbamoyl phosphate + L-Glutamate + 2 H+ + Phosphate | cytosol | 6.3.5.5 | carA [b0032] and carB [b0033] | -
Succinylglutamic semialdehyde dehydrogenase | H2O + NAD+ + N2-Succinyl-L-glutamate 5-semialdehyde → 2 H+ + NADH + N2-Succinyl-L-glutamate | cytosol | 1.2.1.71 | astD [b1746] | -